556261.0 (lanl/friendlyNets): Peptidoglycan biosynthesis
Organism: Clostridium sp. D5
7 reactions and 6 genes.
The model file names no subsystems; reactions are grouped by the subsystem or pathway that their identifiers have in BiGG, VMH, KEGG or MetaCyc, so a group may be only a fragment of its pathway.

1. UDP-N-acetylmuramoyl-L-alanyl-D-glutamyl-L-lysine:alanyl-D-alanine, EC 6.3.2.10
   Ala-Ala + UDP-N-acetylmuramoyl-L-alanyl-gamma-D-glutamyl-L-lysine + ATP -> ADP + Phosphate + H+ + UDPMurAc(oyl-L-Ala-D-gamma-Glu-L-Lys-D-Ala-D-Ala)  (cytosol)
   Genes: EGB92808.1

2. UDPMurAc(oyl-L-Ala-D-gamma-Glu-L-Lys-D-Ala-D-Ala):undecaprenyl-phosphate phospho-N-acetylmuramoyl-pentapeptide-transferase, EC 2.7.8.13
   Undecaprenylphosphate + UDPMurAc(oyl-L-Ala-D-gamma-Glu-L-Lys-D-Ala-D-Ala) <-> MurAc(oyl-L-Ala-D-gamma-Glu-L-Lys-D-Ala-D-Ala)-diphospho- undecaprenol + UMP  (cytosol)
   Genes: EGB91378.1

3. UDP-N-acetylmuramoyl-L-alanyl-gamma-D-glutamyl-meso-2,6-diaminopimeloyl-D-alanyl-D-alanine:undecaprenyl-phosphate phospho-N-acetylmuramoyl-pentapeptide-transferase, EC 2.7.8.13
   UDP-N-acetylmuramoyl-L-alanyl-D-glutamyl-6-carboxy-L-lysyl-D-alanyl- D-alanine + Undecaprenylphosphate <-> UMP + Undecaprenyl-diphospho-N-acetylmuramoyl-L-alanyl-D-glutamyl-meso-2-6-diaminopimeloyl-D-alanyl-D-alanine  (cytosol)
   Genes: EGB91378.1

4. UDP-N-acetyl-D-glucosamine:undecaprenyl-diphospho-N-acetylmuramoyl-L-alanyl-gamma-D-glutamyl-meso-2,6-diaminopimeloyl-D-alanyl-D-alanine 4-beta-N-acetylglucosaminlytransferase, EC 2.4.1.227
   UDP-N-acetylglucosamine + Undecaprenyl-diphospho-N-acetylmuramoyl-L-alanyl-D-glutamyl-meso-2-6-diaminopimeloyl-D-alanyl-D-alanine <-> UDP + Undecaprenyl-diphospho-N-acetylmuramoyl--N-acetylglucosamine-L-ala-D-glu-meso-2-6-diaminopimeloyl-D-ala-D-ala  (cytosol)
   Genes: EGB91640.1

5. UDP-N-acetyl-D-glucosamine:N-acetyl-alpha-D-muramyl(oyl-L-Ala-gamma-D-Glu-L-Lys-D-Ala-D-Ala)-diphosphoundecaprenol 4-beta-N-acetylglucosaminlytransferase, EC 2.4.1.227
   UDP-N-acetylglucosamine + MurAc(oyl-L-Ala-D-gamma-Glu-L-Lys-D-Ala-D-Ala)-diphospho- undecaprenol <-> UDP + Undecaprenyl-diphospho-N-acetylmuramoyl-(N-acetylglucosamine)-L-alanyl-gamma-D-glutamyl-L-lysyl-D-alanyl-D-alanine  (cytosol)
   Genes: EGB91640.1

6. Undecaprenyl-diphospho-N-acetylmuramoyl-(N-acetylglucosamine)-L-alanyl-gamma-D-glutamyl-L-lysyl-D-alanyl-D-alanine:ammonia ligase (ADP-forming), EC 6.3.5.-
   Undecaprenyl-diphospho-N-acetylmuramoyl-(N-acetylglucosamine)-L-alanyl-gamma-D-glutamyl-L-lysyl-D-alanyl-D-alanine + ATP + NH3 -> Undecaprenyl-diphospho-N-acetylmuramoyl-(N-acetylglucosamine)-L-alanyl-D-isoglutaminyl-L-lysyl-D-alanyl-D-alanine + ADP + Phosphate + H+  (cytosol)
   Genes: EGB94450.1 or EGB93255.1

7. Undecaprenyl-diphosphate phosphohydrolase, EC 3.6.1.27
   H2O + Bactoprenyl diphosphate -> Phosphate + 2 H+ + Undecaprenylphosphate  (cytosol)
   Genes: EGB94258.1

Genes: EGB91640.1, EGB91378.1, EGB94450.1, EGB93255.1, EGB92808.1, EGB94258.1